Pathway: Microbial metabolism in diverse environments - Chlamydia pneumoniae TW-183
KEGG pathway cpt01120
Organism: Chlamydia pneumoniae TW-183 (Prokaryotes > Bacteria > Chlamydiota > Chlamydia)
Derived from the reference map by orthology, which does not show that the pathway is active here.
Class: Pathway map

Pentose phosphate pathway (Pentose phosphate cycle) (module M00004, complete in this genome):
1) beta-D-Glucose 6-phosphate <=> D-Glucono-1,5-lactone 6-phosphate. beta-D-Glucose 6-phosphate + NADP+ <=> D-Glucono-1,5-lactone 6-phosphate + NADPH + H+ (R02736, EC 1.1.1.363, 1.1.1.49). Catalysed by glucose-6-phosphate 1-dehydrogenase: CpB0244. Alternatively: beta-D-Glucose 6-phosphate + NAD+ <=> D-Glucono-1,5-lactone 6-phosphate + NADH + H+ (R10907, EC 1.1.1.363). Catalysed by glucose-6-phosphate 1-dehydrogenase: CpB0244.
2) D-Glucono-1,5-lactone 6-phosphate <=> 6-Phospho-D-gluconate. D-Glucono-1,5-lactone 6-phosphate + H2O <=> 6-Phospho-D-gluconate (R02035, EC 3.1.1.31). Catalysed by 6-phosphogluconolactonase: CpB0245.
3) 6-Phospho-D-gluconate <=> D-Ribulose 5-phosphate. 6-Phospho-D-gluconate + NADP+ <=> D-Ribulose 5-phosphate + CO2 + NADPH + H+ (R01528, EC 1.1.1.44). Catalysed by 6-phosphogluconate dehydrogenase: CpB0369. Alternatively: 6-Phospho-D-gluconate + NAD+ <=> D-Ribulose 5-phosphate + CO2 + NADH + H+ (R10221, EC 1.1.1.343). Catalysed by 6-phosphogluconate dehydrogenase: CpB0369.
4) D-Ribulose 5-phosphate <=> D-Xylulose 5-phosphate (R01529, EC 5.1.3.1). Catalysed by ribulose-phosphate 3-epimerase: CpB0188.
5) From the product of step 3: D-Ribulose 5-phosphate <=> D-Ribose 5-phosphate. D-Ribose 5-phosphate <=> D-Ribulose 5-phosphate (R01056, EC 5.3.1.6). Catalysed by ribose 5-phosphate isomerase A: CpB0142.
6) D-Ribose 5-phosphate + D-Xylulose 5-phosphate <=> Sedoheptulose 7-phosphate + D-Glyceraldehyde 3-phosphate. Sedoheptulose 7-phosphate + D-Glyceraldehyde 3-phosphate <=> D-Ribose 5-phosphate + D-Xylulose 5-phosphate (R01641, EC 2.2.1.1). Catalysed by transketolase: CpB0924.
7) Sedoheptulose 7-phosphate + D-Glyceraldehyde 3-phosphate <=> D-Erythrose 4-phosphate + D-Fructose 6-phosphate (R08575, EC 2.2.1.2). Catalysed by transaldolase: CpB0083.
8) D-Erythrose 4-phosphate + D-Xylulose 5-phosphate <=> D-Fructose 6-phosphate + D-Glyceraldehyde 3-phosphate. D-Fructose 6-phosphate + D-Glyceraldehyde 3-phosphate <=> D-Erythrose 4-phosphate + D-Xylulose 5-phosphate (R01067, EC 2.2.1.1). Catalysed by transketolase: CpB0924.
9) D-Fructose 6-phosphate <=> alpha-D-Glucose 6-phosphate. alpha-D-Glucose 6-phosphate <=> D-Fructose 6-phosphate (R13199, EC 5.3.1.9). Catalysed by glucose-6-phosphate isomerase: CpB1064.
10) alpha-D-Glucose 6-phosphate <=> beta-D-Glucose 6-phosphate (R02739, EC 5.3.1.9). Catalysed by glucose-6-phosphate isomerase: CpB1064.

Reductive pentose phosphate cycle (Calvin cycle) (module M00165, partly present):
1) CO2 + D-Ribulose 1,5-bisphosphate <=> 3-Phospho-D-glycerate. Reaction R00024. No gene is listed for this step.
2) 3-Phospho-D-glycerate <=> 3-Phospho-D-glyceroyl phosphate. ATP + 3-Phospho-D-glycerate <=> ADP + 3-Phospho-D-glyceroyl phosphate (R01512, EC 2.7.2.3). Catalysed by phosphoglycerate kinase: CpB0706.
3) 3-Phospho-D-glyceroyl phosphate <=> D-Glyceraldehyde 3-phosphate. D-Glyceraldehyde 3-phosphate + Orthophosphate + NAD+ <=> 3-Phospho-D-glyceroyl phosphate + NADH + H+ (R01061, EC 1.2.1.12). Catalysed by glyceraldehyde 3-phosphate dehydrogenase (phosphorylating): CpB0650.
4) D-Glyceraldehyde 3-phosphate <=> Glycerone phosphate (R01015, EC 5.3.1.1). Catalysed by triosephosphate isomerase (TIM): CpB1106.
5) D-Glyceraldehyde 3-phosphate + Glycerone phosphate <=> D-Fructose 1,6-bisphosphate. D-Fructose 1,6-bisphosphate <=> Glycerone phosphate + D-Glyceraldehyde 3-phosphate (R01068, EC 4.1.2.13). Catalysed by fructose-bisphosphate aldolase, class I: CpB0289.
6) D-Fructose 1,6-bisphosphate <=> D-Fructose 6-phosphate. Reaction R00762. No gene is listed for this step.
7) D-Fructose 6-phosphate + D-Glyceraldehyde 3-phosphate <=> D-Erythrose 4-phosphate + D-Xylulose 5-phosphate. Reaction R01067 (CpB0924), as in step 8 of module M00004.
8) D-Erythrose 4-phosphate + Glycerone phosphate <=> Sedoheptulose 1,7-bisphosphate. Sedoheptulose 1,7-bisphosphate <=> Glycerone phosphate + D-Erythrose 4-phosphate (R01829, EC 4.1.2.13). Catalysed by fructose-bisphosphate aldolase, class I: CpB0289.
9) From the product of step 7: D-Erythrose 4-phosphate + D-Fructose 6-phosphate <=> Sedoheptulose 7-phosphate + D-Glyceraldehyde 3-phosphate. Reaction R08575 (CpB0083), as in step 7 of module M00004.
10) From the product of step 8: Sedoheptulose 1,7-bisphosphate <=> Sedoheptulose 7-phosphate. Reaction R01845. No gene is listed for this step.
11) Sedoheptulose 7-phosphate + D-Glyceraldehyde 3-phosphate <=> D-Ribose 5-phosphate + D-Xylulose 5-phosphate. Reaction R01641 (CpB0924), as in step 6 of module M00004.
12) D-Ribose 5-phosphate <=> D-Ribulose 5-phosphate. Reaction R01056 (CpB0142), as in step 5 of module M00004.
13) From the product of step 11: D-Xylulose 5-phosphate <=> D-Ribulose 5-phosphate. Reaction R01529 (CpB0188), as in step 4 of module M00004.
14) D-Ribulose 5-phosphate <=> D-Ribulose 1,5-bisphosphate. Reaction R01523. No gene is listed for this step.

Further reactions:
* Acetyl-CoA <=> Malonyl-CoA. ATP + Acetyl-CoA + HCO3- <=> ADP + Orthophosphate + Malonyl-CoA (R00742, EC 6.4.1.2). Catalysed by acetyl-CoA carboxylase, biotin carboxylase subunit: CpB0185; acetyl-CoA carboxylase carboxyl transferase subunit alpha: CpB0430; acetyl-CoA carboxylase carboxyl transferase subunit beta: CpB0059; acetyl-CoA carboxylase biotin carboxyl carrier protein: CpB0186.
* Succinate <=> Fumarate. Quinone + Succinate <=> Hydroquinone + Fumarate (R02164, EC 1.3.5.1). Catalysed by succinate dehydrogenase flavoprotein subunit: CpB0817; succinate dehydrogenase iron-sulfur subunit: sdhB (CpB0818); succinate dehydrogenase cytochrome b subunit: CpB0816.
* Fumarate <=> (S)-Malate. (S)-Malate <=> Fumarate + H2O (R01082, EC 4.2.1.2). Catalysed by fumarate hydratase, class II: CpB1051.
* Oxaloacetate <=> (S)-Malate. (S)-Malate + NAD+ <=> Oxaloacetate + NADH + H+ (R00342, EC 1.1.1.37). Catalysed by malate dehydrogenase: CpB1067.
* Succinate <=> Succinyl-CoA. ATP + Succinate + CoA <=> ADP + Orthophosphate + Succinyl-CoA (R00405, EC 6.2.1.5). Catalysed by succinyl-CoA synthetase alpha subunit: CpB1010; succinyl-CoA synthetase beta subunit: CpB1009.
* Glycine <=> L-Serine. 5,10-Methylenetetrahydrofolate + Glycine + H2O <=> Tetrahydrofolate + L-Serine (R00945, EC 2.1.2.1). Catalysed by glycine hydroxymethyltransferase: CpB0542.
* 2-Phospho-D-glycerate <=> Phosphoenolpyruvate. 2-Phospho-D-glycerate <=> Phosphoenolpyruvate + H2O (R00658, EC 4.2.1.11). Catalysed by enolase 1/2/3: CpB0829.
* 10-Formyltetrahydrofolate <=> 5,10-Methenyltetrahydrofolate. 5,10-Methenyltetrahydrofolate + H2O <=> 10-Formyltetrahydrofolate + H+ (R01655, EC 3.5.4.9). Catalysed by methylenetetrahydrofolate dehydrogenase (NADP+) / methenyltetrahydrofolate cyclohydrolase: CpB0344.
* 5,10-Methenyltetrahydrofolate <=> 5,10-Methylenetetrahydrofolate. 5,10-Methylenetetrahydrofolate + NADP+ <=> 5,10-Methenyltetrahydrofolate + NADPH (R01220, EC 1.5.1.5). Catalysed by methylenetetrahydrofolate dehydrogenase (NADP+) / methenyltetrahydrofolate cyclohydrolase: CpB0344.
* (2R)-3-Sulfolactate <=> 3-Sulfopyruvate. (2R)-3-Sulfolactate + NAD+ <=> 3-Sulfopyruvate + NADH + H+ (R07136, EC 1.1.1.37). Catalysed by malate dehydrogenase: CpB1067.
* L-Aspartate <=> 4-Phospho-L-aspartate. ATP + L-Aspartate <=> ADP + 4-Phospho-L-aspartate (R00480, EC 2.7.2.4). Catalysed by aspartate kinase: CpB1090.
* 4-Phospho-L-aspartate <=> L-Aspartate 4-semialdehyde. L-Aspartate 4-semialdehyde + Orthophosphate + NADP+ <=> 4-Phospho-L-aspartate + NADPH + H+ (R02291, EC 1.2.1.11). Catalysed by aspartate-semialdehyde dehydrogenase: CpB1089.
* D-Fructose 6-phosphate <=> D-Fructose 1,6-bisphosphate. ATP + D-Fructose 6-phosphate <=> ADP + D-Fructose 1,6-bisphosphate (R00756, EC 2.7.1.11). Catalysed by 6-phosphofructokinase 1: CpB0212.
* Sulfite <=> Hydrogen sulfide. Hydrogen sulfide + 3 NADP+ + 3 H2O <=> Sulfite + 3 NADPH + 3 H+ (R00858, EC 1.8.1.2). Catalysed by sulfite reductase (NADPH) flavoprotein alpha-component: CpB0569.
* Pyruvate <=> Phosphoenolpyruvate. ATP + Pyruvate <=> ADP + Phosphoenolpyruvate (R00200, EC 2.7.1.40). Catalysed by pyruvate kinase: CpB0097.
* Pyruvate <=> Acetyl-CoA. Pyruvate + CoA + NAD+ <=> Acetyl-CoA + CO2 + NADH + H+ (R00209, EC 1.2.1.104). Catalysed by pyruvate dehydrogenase E1 component subunit alpha: CpB0313; pyruvate dehydrogenase E1 component subunit beta: CpB0314; dihydrolipoyl dehydrogenase: CpB0862; pyruvate dehydrogenase E2 component (dihydrolipoyllysine-residue acetyltransferase): CpB0315.
* Oxaloacetate <=> Phosphoenolpyruvate. GTP + Oxaloacetate <=> GDP + Phosphoenolpyruvate + CO2 (R00431, EC 4.1.1.32). Catalysed by phosphoenolpyruvate carboxykinase (GTP): CpB0880.
* Oxaloacetate <=> Phosphoenolpyruvate. ITP + Oxaloacetate <=> IDP + Phosphoenolpyruvate + CO2 (R00726, EC 4.1.1.32). Catalysed by phosphoenolpyruvate carboxykinase (GTP): CpB0880.
* 2-Oxoglutarate <=> Succinyl-CoA. 2-Oxoglutarate + CoA + NAD+ <=> Succinyl-CoA + CO2 + NADH + H+ (R08549, EC 1.2.1.105). Catalysed by 2-oxoglutarate dehydrogenase E1 component: CpB0390; dihydrolipoyl dehydrogenase: CpB0862; 2-oxoglutarate dehydrogenase E2 component (dihydrolipoamide succinyltransferase): CpB0389, CpB0548.
* L-Glutamate <=> L-Glutamyl-tRNA(Glu). tRNA(Glu) + L-Glutamate + ATP <=> L-Glutamyl-tRNA(Glu) + Diphosphate + AMP (R05578, EC 6.1.1.17). Catalysed by glutamyl-tRNA synthetase: CpB0582.
* L-Glutamyl-tRNA(Glu) <=> (S)-4-Amino-5-oxopentanoate. L-Glutamyl-tRNA(Glu) + NADPH + H+ <=> (S)-4-Amino-5-oxopentanoate + tRNA(Glu) + NADP+ (R04109, EC 1.2.1.70). Catalysed by glutamyl-tRNA reductase: CpB0741.
* (S)-4-Amino-5-oxopentanoate <=> 5-Aminolevulinate. 5-Aminolevulinate <=> (S)-4-Amino-5-oxopentanoate (R02272, EC 5.4.3.8). Catalysed by glutamate-1-semialdehyde 2,1-aminomutase: CpB0139.
* 5-Aminolevulinate <=> Porphobilinogen. 2 5-Aminolevulinate <=> Porphobilinogen + 2 H2O (R00036, EC 4.2.1.24). Catalysed by porphobilinogen synthase: CpB0772.
* Porphobilinogen <=> Hydroxymethylbilane. 4 Porphobilinogen + H2O <=> Hydroxymethylbilane + 4 Ammonia (R00084, EC 2.5.1.61). Catalysed by hydroxymethylbilane synthase: CpB0053.
* Hydroxymethylbilane <=> Uroporphyrinogen III. Hydroxymethylbilane <=> Uroporphyrinogen III + H2O (R03165, EC 4.2.1.75). Catalysed by uroporphyrinogen-III synthase: CpB0543.
* D-Fructose 6-phosphate <=> D-Fructose 1,6-bisphosphate. Diphosphate + D-Fructose 6-phosphate <=> Orthophosphate + D-Fructose 1,6-bisphosphate (R00764, EC 2.7.1.90). Catalysed by diphosphate-dependent phosphofructokinase: CpB0161.
* L-Serine <=> 5,10-Methylenetetrahydromethanopterin. L-Serine + 5,6,7,8-Tetrahydromethanopterin <=> 5,10-Methylenetetrahydromethanopterin + Glycine + H2O (R09099, EC 2.1.2.1). Catalysed by glycine hydroxymethyltransferase: CpB0542.
* 2-Phospho-D-glycerate <=> 3-Phospho-D-glycerate (R01518, EC 5.4.2.11). Catalysed by 2,3-bisphosphoglycerate-dependent phosphoglycerate mutase: CpB0892.
* alpha-D-Glucose 6-phosphate <=> beta-D-Fructose 6-phosphate (R02740, EC 5.3.1.9). Catalysed by glucose-6-phosphate isomerase: CpB1064.
* 4-Hydroxybenzoate <=> Phenol. 4-Hydroxybenzoate <=> Phenol + CO2 (R01238, EC 4.1.1.61). Catalysed by flavin prenyltransferase: CpB0271; 4-hydroxybenzoate decarboxylase subunit C: CpB0338.
* L-Aspartate 4-semialdehyde <=> (2S,4S)-4-Hydroxy-2,3,4,5-tetrahydrodipicolinate. L-Aspartate 4-semialdehyde + Pyruvate <=> (2S,4S)-4-Hydroxy-2,3,4,5-tetrahydrodipicolinate + H2O (R10147, EC 4.3.3.7). Catalysed by 4-hydroxy-tetrahydrodipicolinate synthase: CpB1091.
* 3'-Phosphoadenylyl sulfate <=> Adenylyl sulfate. 3'-Phosphoadenylyl sulfate + H2O <=> Adenylyl sulfate + Orthophosphate (R00508, EC 3.1.3.7). Catalysed by 3'(2'), 5'-bisphosphate nucleotidase: CpB0952.
* D-Fructose 1-phosphate <=> Glycerone phosphate. D-Fructose 1-phosphate <=> Glycerone phosphate + D-Glyceraldehyde (R02568, EC 4.1.2.13). Catalysed by fructose-bisphosphate aldolase, class I: CpB0289.
* LL-2,6-Diaminoheptanedioate <=> meso-2,6-Diaminoheptanedioate (R02735, EC 5.1.1.7). Catalysed by diaminopimelate epimerase: CpB0540.
* 2,3,4,5-Tetrahydrodipicolinate <=> (2S,4S)-4-Hydroxy-2,3,4,5-tetrahydrodipicolinate. 2,3,4,5-Tetrahydrodipicolinate + NAD+ + H2O <=> (2S,4S)-4-Hydroxy-2,3,4,5-tetrahydrodipicolinate + NADH + H+ (R04198, EC 1.17.1.8). Catalysed by 4-hydroxy-tetrahydrodipicolinate reductase: CpB1088.
* 2,3,4,5-Tetrahydrodipicolinate <=> (2S,4S)-4-Hydroxy-2,3,4,5-tetrahydrodipicolinate. 2,3,4,5-Tetrahydrodipicolinate + NADP+ + H2O <=> (2S,4S)-4-Hydroxy-2,3,4,5-tetrahydrodipicolinate + NADPH + H+ (R04199, EC 1.17.1.8). Catalysed by 4-hydroxy-tetrahydrodipicolinate reductase: CpB1088.

Modules complete in this genome:
* Pentose phosphate pathway (Pentose phosphate cycle) (M00004)
* Pentose phosphate pathway, oxidative phase, glucose-6P => ribulose-5P (M00006)
* Pentose phosphate pathway, non-oxidative phase, fructose-6P => ribose-5P (M00007)

Related pathways:
* Glycolysis / Gluconeogenesis; Citrate cycle (TCA cycle); Pentose phosphate pathway; Fructose and mannose metabolism; Purine metabolism; Glycine, serine and threonine metabolism; Lysine biosynthesis; Lysine degradation; Pyruvate metabolism; Glyoxylate and dicarboxylate metabolism; Methane metabolism; Carbon fixation by Calvin cycle; Other carbon fixation pathways; Nicotinate and nicotinamide metabolism; Sulfur metabolism
